One subsystem of Path2Models BMID000000142465, a genome-scale metabolic model of Nocardiopsis alba (strain ATCC BAA-2165 / BE74): 3 reactions and 4 genes.
The model assigns no subsystems; reactions are grouped by the KEGG pathway of their KEGG reaction, so a group may be only a fragment of its pathway. Arrows are two-way because the pipeline did not curate directions.

1. chorismate hydroxymutase, EC 5.4.4.2, 5.4.99.6
   chorismate(2-) <-> isochorismate(2-)  (intracellular)
   Genes: B005_4270 or B005_5227
   KEGG R01717

2. Isochorismate pyruvate-hydrolase, EC 3.3.2.1
   H2O + isochorismate(2-) <-> 2,3-dihydroxy-2,3-dihydrobenzoate + pyruvate  (intracellular)
   Genes: B005_4272
   KEGG R03037

3. 2,3-dihydro-2,3-dihydroxybenzoate:NAD+ oxidoreductase, EC 1.3.1.28
   H(+) + NADH(2-) + 2,3-dihydroxybenzoate <-> 2,3-dihydroxy-2,3-dihydrobenzoate + NAD(+)  (intracellular)
   Genes: B005_4269
   KEGG R01505

Subsystem: Biosynthesis of siderophore group nonribosomal peptides